A KEGG organism pathway
Organism: Enterobacter sp. LU1 (Prokaryotes > Bacteria > Enterobacteria > Enterobacter)
Derived from the reference map by orthology, which does not show that the pathway is active here.
Only part of this genome's gene assignments is listed here.

[Reactions]
* Benzoyl phosphate => Benzoate. Benzoyl phosphate + H2O <=> Benzoate + Orthophosphate (R01421, EC 3.6.1.7). Catalysed by acylphosphatase: yccX (FZF21_02065).

This pathway is Aminobenzoate degradation - Enterobacter sp. LU1.
KEGG pathway entl00627
Class: Metabolism > Xenobiotics biodegradation and metabolism
